Organism: Saccharomyces cerevisiae
Category: Metabolite Pathway / Metabolic

Summary
The biosynthesis of cardiolipin (CL) begins in the endoplasmic reticulum. Glycerone phosphate interacts with an NADPH resulting in the release of NADP and glycerol 3-phosphate. Glycerol 3-phosphate reacts with glycerol-3-phosphate O-acyltransferase resulting in the release of 1-acyl-sn-glycerol 3-phosphate (lysophosphatidic acid or LysoPA). The resulting compound reacts with an acyl-CoA via lysophosphatidate acyltransferase, resulting in the release of a phosphatidic acid (PA or 1,2-diacyl-sn-glycerol 3-phosphate). Phosphatidic acid is transported to the mitochondrial outer membrane. Once in, it gets transported into the mitochondrial inner membrane. The phosphatidic acid reacts with cytidine triphosphate through a phosphatidate cytidyltransferase resulting in the release of a CDP-diacylglycerol (CDP-DG). The resulting compound reacts with a glycerol 3-phosphate through a CDP-diacylglycerol-glycerol-3-phosphate 3-phosphatidyltransferase resulting in the release of cytidine monophosphate and phosphatidylglycerophosphate (PGP). PGP reacts with phosphatidylglycerophosphatase GEP4 resulting in the release of phosphatidylglycerol (PG). PG reacts with a CDP-DG through a cardiolipin synthase resulting in the release of CL and cytidine monophosphate. Cardiolipin remodelling begins with the removal of an acyl chain to form 1-monolysocardiolipin (1-MLCL) via the lipase Cld1p. This is followed by the enzyme Taz1p transferring an acyl chain from a phospholipid (e.g. phosphatidylcholine) to reform cardiolipin.

Steps
1. Hydrogen Ion + Glycerone phosphate + NADPH => NADP + Glycerol 3-phosphate
2. (2E)-Hexadecenoyl-CoA + Glycerol 3-phosphate => Coenzyme A + 1-palmitoylglycerol 3-phosphate; enzyme: Glycerol-3-phosphate O-acyltransferase (GPT2, SCT1)
3. Palmityl-CoA + 1-palmitoylglycerol 3-phosphate => Coenzyme A + PA(10:0/18:1(11Z)); enzyme: oleoyl-CoA: lysophosphatidate acyltransferase (LOA1, ALE1, TGL4, SLC1, TGL5)
4. Transport: PA(10:0/18:1(11Z)) [Mitochondrial Outer Membrane] => PA(10:0/18:1(11Z)) [Inner Membrane]; transporter: Ups1/Mdm35p heterodimer (UPS1, MDM35)
5. Transport: PA(10:0/18:1(11Z)) [Endoplasmic Reticulum] => PA(10:0/18:1(11Z)) [Mitochondrial Outer Membrane]; transporter: ERMES COMPLEX (MMM1, MDM12, MDM10, MDM34)
6. Cytidine triphosphate + Hydrogen Ion + PA(10:0/18:1(11Z)) => Pyrophosphate + CDP-DG(10:0/18:1(11Z)); enzyme: Phosphatidate cytidylyltransferase (CDS1, TAM41); EC 2.7.7.41
7. CDP-DG(10:0/18:1(11Z)) + Glycerol 3-phosphate => Cytidine monophosphate + PGP(16:0/16:0) + Hydrogen Ion; enzyme: CDP-diacylglycerol--glycerol-3-phosphate 3-phosphatidyltransferase (PGS1); EC 2.7.8.5
8. Water + PGP(16:0/16:0) => PG(16:0/16:0) + Phosphate; enzyme: Phosphatidylglycerophosphatase GEP4, mitochondrial (GEP4); EC 3.1.3.27
9. CDP-DG(18:1(9Z)/18:1(9Z)) + PG(16:0/16:0) => Cytidine monophosphate + CL(10:0/18:1(11Z)/18:1(9Z)/18:1(9Z)) + Hydrogen Ion; enzyme: Cardiolipin synthase (CMP-forming) (CRD1); EC 2.7.8.41
10. CL(10:0/18:1(11Z)/18:1(9Z)/18:1(9Z)) => CL(10:0/18:1(11Z)/18:1(9Z)/18:1(9Z)) (the change is not specified)
11. CL(10:0/18:1(11Z)/18:1(9Z)/18:1(9Z)) => 1-MLCL(0:0/16:0/16:0/16:0); enzyme: lipase Cldp1 (CENPK1137D_3078)
12. 1-MLCL(0:0/16:0/16:0/16:0) => 2-MLCL(16:0/16:0/16:0/0:0)
13. 2-MLCL(16:0/16:0/16:0/0:0) => 2-MLCL(16:0/16:0/16:0/0:0) (the change is not specified)
14. 2-MLCL(16:0/16:0/16:0/0:0) => CL(10:0/18:1(11Z)/18:1(9Z)/18:1(9Z)); enzyme: transacylase Taz1p (CENPK1137D_1833)

Proteins
Glycerol-3-phosphate O-acyltransferase 2 (GPT2, P36148); Glycerol-3-phosphate O-acyltransferase 1 (SCT1, P32784); acyl-CoA:lyso-phospholipid acyltransferase (ALE1, Q08548); Probable 1-acyl-sn-glycerol-3-phosphate acyltransferase (SLC1, P33333); Lipase 4 (TGL4, P36165); Lysophosphatidic acid:oleoyl-CoA acyltransferase 1 (LOA1, Q06508); Lipase 5 (TGL5, Q12043); CDP-diacylglycerol--glycerol-3-phosphate 3-phosphatidyltransferase (PGS1, P25578); Phosphatidate cytidylyltransferase, mitochondrial (TAM41, P53230); Phosphatidylglycerophosphatase GEP4, mitochondrial (GEP4, P38812); Protein UPS1, mitochondrial (UPS1, Q05776); Mitochondrial distribution and morphology protein 34 (MDM34, P53083); Phosphatidate cytidylyltransferase (CDS1, P38221); Mitochondrial distribution and morphology protein 35 (MDM35, O60200); Maintenance of mitochondrial morphology protein 1 (MMM1, P41800); Mitochondrial distribution and morphology protein 10 (MDM10, P18409); Mitochondrial distribution and morphology protein 12 (MDM12, Q92328); Cardiolipin synthase (CMP-forming) (CRD1, Q07560); lipase Cldp1 (CENPK1137D_3078, N1P9W4); transacylase Taz1p (CENPK1137D_1833, N1NWI7)

Metabolites
(2E)-Hexadecenoyl-CoA; 1-MLCL(0:0/16:0/16:0/16:0); 1-palmitoylglycerol 3-phosphate; 2-MLCL(16:0/16:0/16:0/0:0); CDP-DG(10:0/18:1(11Z)); CDP-DG(18:1(9Z)/18:1(9Z)); CL(10:0/18:1(11Z)/18:1(9Z)/18:1(9Z)); Coenzyme A; Cytidine monophosphate; Cytidine triphosphate; Glycerol 3-phosphate; Glycerone phosphate; Hydrogen Ion; NADP; NADPH; PA(10:0/18:1(11Z)); PG(16:0/16:0); PGP(16:0/16:0); Palmityl-CoA; Phosphate; Pyrophosphate; Water

References
PMID 8196651, PMID 7961476, PMID 15210723, PMID 7476212, PMID 8789261, PMID 9169874, PMID 11544256, PMID 8196765, PMID 24374639, PMID 7608137, PMID 1332308, PMID 8972579, PMID 8203164

Pathway: Cardiolipin Biosynthesis CL(10:0/18:1(11Z)/18:1(9Z)/18:1(9Z)) (SMP0004907, PW005705)